Vitamin B12 metabolism in Porphyromonadaceae nov ERR2221202
Subsystem of AGORA2 Porphyromonadaceae nov ERR2221202, a genome-scale metabolic model of Porphyromonadaceae nov ERR2221202, version 2.01. It holds 11 reactions and 6 genes.
Reactions are grouped by the subsystem they have in other AGORA2 strains.

- Adenosyl cobyrinate diamide + 4 ATP + 4 L-glutamine + 4 H2O → adenosyl-cobyric acid + 4 ADP + 4 L-glutamate + 4 H+ + 4 phosphate in the cytoplasm. adenosylcobyric acid synthase (glutamine-hydrolysing) (EC 6.3.5.10), encoded by ERR2221202.contigs.RAST.CDS.842. MetaNetX MNXR81554.
- adenosyl-cobyric acid + 1-Aminopropan-2-ol + ATP → Adenosyl cobinamide + ADP + H+ + phosphate in the cytoplasm. adenosylcobinamide-phosphate synthase (EC 6.3.1.10), encoded by ERR2221202.contigs.RAST.CDS.844. MetaNetX MNXR81553.
- Adenosyl cobinamide + ATP → Adenosyl cobinamide phosphate + ADP + H+ in the cytoplasm. Adenosyl cobinamide kinase (EC 2.7.1.156), encoded by ERR2221202.contigs.RAST.CDS.1074. MetaNetX MNXR81559.
- Adenosyl cobinamide phosphate + GTP + H+ → Adenosine-GDP-cobinamide + Diphosphate in the cytoplasm. Adenosyl cobinamide phosphate guanyltransferase (EC 2.7.1.156), encoded by ERR2221202.contigs.RAST.CDS.1074. MetaNetX MNXR356.
- Adenosine-GDP-cobinamide + N1-(alpha-D-ribosyl)-5,6-dimethylbenzimidazole → Adenosylcobalamin + GMP + H+ in the cytoplasm. Adenosylcobalamin 5-phosphate synthase (EC 3.1.3.73), encoded by ERR2221202.contigs.RAST.CDS.1072. MetaNetX MNXR81563.
- Adenosyl cobinamide + GTP → Adenosyl cobinamide phosphate + GDP + H+ in the cytoplasm. Adenosyl cobinamide kinase (GTP) (EC 2.7.1.156), encoded by ERR2221202.contigs.RAST.CDS.1074. MetaNetX MNXR85460.
- ATP + Cobinamide + H+ ⇌ Adenosyl cobinamide + triphosphate(5-) in the cytoplasm. Cobinamide adenyltransferase (EC 2.5.1.17), no gene assigned. MetaNetX MNXR81868.
- adenosyl-cobyric acid + D-1-Aminopropan-2-ol O-phosphate + ATP → Adenosyl cobinamide phosphate + ADP + H+ + phosphate in the cytoplasm. adenosylcobinamide-phosphate synthase (EC 6.3.1.10), encoded by ERR2221202.contigs.RAST.CDS.844. MetaNetX MNXR469.
- 2 S-Adenosyl-L-methionine + Coproporphyrinogen III → 2 CO2 + 2 5-Deoxyadenosine + 2 L-methionine + Protoporphyrinogen IX in the cytoplasm. Oxygen Independent coproporphyrinogen-III oxidase (EC 1.3.99.22), no gene assigned. MetaNetX MNXR1273.
- N1-(5-Phospho-alpha-D-ribosyl)-5,6-dimethylbenzimidazole + H2O → phosphate + N1-(alpha-D-ribosyl)-5,6-dimethylbenzimidazole in the cytoplasm. alpha-ribazole 5-phosphate phosphatase (EC 3.1.3.-), encoded by ERR2221202.contigs.RAST.CDS.1071. MetaNetX MNXR4671.
- H+ + L-Threonine O-3-phosphate → D-1-Aminopropan-2-ol O-phosphate + CO2 in the cytoplasm. threonine-phosphate decarboxylase (EC 4.1.1.81), encoded by ERR2221202.contigs.RAST.CDS.843. MetaNetX MNXR5061.